Path2Models BMID000000140354: Reactions with no subsystem (part 7 of 8)
Organism: Streptomyces cattleya (strain ATCC 35852 / DSM 46488 / JCM 4925 / NBRC 14057 / NRRL 8057)
1010 reactions and 844 genes.

- H2O + a trans-docos-2-enoyl-[acp] ⇌ a (R)-3-hydroxybehenoyl-[acp] in the intracellular. MNXR24505_i (EC 4.2.1.-), no gene assigned.
- H(+) + a cis,cis-delta13,31-3-oxo-C50:2-[acp] + NADPH ⇌ a cis,cis-delta13,31-3-hydroxy C50:2-[acp] + NADP(+) in the intracellular. MNXR64011_i (EC 1.1.1.100), encoded by MetaCyc_GJCM_6919_MONOMER or MetaCyc_GJCM_684_MONOMER or MetaCyc_GJCM_1008_MONOMER or MetaCyc_GJCM_1388_MONOMER or MetaCyc_GJCM_3613_MONOMER or MetaCyc_GJCM_5131_MONOMER or MetaCyc_GJCM_5238_MONOMER.
- H(+) + a cis-delta7-3-oxo-C26:1-[acp] + NADPH ⇌ a cis-delta7-3-hydroxyC26:1-[acp] + NADP(+) in the intracellular. MNXR64052_i (EC 1.1.1.100), encoded by MetaCyc_GJCM_6919_MONOMER or MetaCyc_GJCM_684_MONOMER or MetaCyc_GJCM_1008_MONOMER or MetaCyc_GJCM_1388_MONOMER or MetaCyc_GJCM_3613_MONOMER or MetaCyc_GJCM_5131_MONOMER or MetaCyc_GJCM_5238_MONOMER.
- H(+) + a cis,cis-delta9,27-3-oxo-C46:2-[acp] + NADPH ⇌ a cis,cis-delta9,27-3-hydroxyC46:2-[acp] + NADP(+) in the intracellular. MNXR64073_i (EC 1.1.1.100), encoded by MetaCyc_GJCM_6919_MONOMER or MetaCyc_GJCM_684_MONOMER or MetaCyc_GJCM_1008_MONOMER or MetaCyc_GJCM_1388_MONOMER or MetaCyc_GJCM_3613_MONOMER or MetaCyc_GJCM_5131_MONOMER or MetaCyc_GJCM_5238_MONOMER.
- H(+) + a cis-delta15-3-oxo-C34:1-[acp] + NADPH ⇌ a cis-delta15-3-hydroxyC34:1-[acp] + NADP(+) in the intracellular. MNXR64051_i (EC 1.1.1.100), encoded by MetaCyc_GJCM_6919_MONOMER or MetaCyc_GJCM_684_MONOMER or MetaCyc_GJCM_1008_MONOMER or MetaCyc_GJCM_1388_MONOMER or MetaCyc_GJCM_3613_MONOMER or MetaCyc_GJCM_5131_MONOMER or MetaCyc_GJCM_5238_MONOMER.
- H(+) + a cis-delta13-3-oxo-C32:1-[acp] + NADPH ⇌ a cis-delta13-3-hydroxyC32:1-[acp] + NADP(+) in the intracellular. MNXR64039_i (EC 1.1.1.100), encoded by MetaCyc_GJCM_6919_MONOMER or MetaCyc_GJCM_684_MONOMER or MetaCyc_GJCM_1008_MONOMER or MetaCyc_GJCM_1388_MONOMER or MetaCyc_GJCM_3613_MONOMER or MetaCyc_GJCM_5131_MONOMER or MetaCyc_GJCM_5238_MONOMER.
- H(+) + a 3-oxo-petroslinoyl-[acp] + NADPH ⇌ a (R)-3-hydroxypetroselinoyl-[acp] + NADP(+) in the intracellular. MNXR23888_i (EC 1.1.1.100), encoded by MetaCyc_GJCM_6919_MONOMER or MetaCyc_GJCM_684_MONOMER or MetaCyc_GJCM_1008_MONOMER or MetaCyc_GJCM_1388_MONOMER or MetaCyc_GJCM_3613_MONOMER or MetaCyc_GJCM_5131_MONOMER or MetaCyc_GJCM_5238_MONOMER.
- a petrosel-2-enoyl-[acp] + H2O ⇌ a (R)-3-hydroxypetroselinoyl-[acp] in the intracellular. MNXR23889_i (EC 4.2.1.-), no gene assigned.
- H(+) + a 3-oxo-glutaryl-[acp] methyl ester + NADPH ⇌ a 3R-hydroxyglutaryl-[acp] methyl ester + NADP(+) in the intracellular. MNXR21506_i (EC 1.1.1.100), encoded by MetaCyc_GJCM_6919_MONOMER or MetaCyc_GJCM_684_MONOMER or MetaCyc_GJCM_1008_MONOMER or MetaCyc_GJCM_1388_MONOMER or MetaCyc_GJCM_3613_MONOMER or MetaCyc_GJCM_5131_MONOMER or MetaCyc_GJCM_5238_MONOMER.
- a 3R-hydroxyglutaryl-[acp] methyl ester ⇌ an enoylglutaryl-[acp] methyl ester + H2O in the intracellular. MNXR21507_i (EC 4.2.1.59), no gene assigned.
- H(+) + a cis,cis-delta17,29-3-oxo-C48:2-[acp] + NADPH ⇌ a cis,cis-delta17,29-3-hydroxyC48:2-[acp] + NADP(+) in the intracellular. MNXR64079_i (EC 1.1.1.100), encoded by MetaCyc_GJCM_6919_MONOMER or MetaCyc_GJCM_684_MONOMER or MetaCyc_GJCM_1008_MONOMER or MetaCyc_GJCM_1388_MONOMER or MetaCyc_GJCM_3613_MONOMER or MetaCyc_GJCM_5131_MONOMER or MetaCyc_GJCM_5238_MONOMER.
- H(+) + a cis-delta9-3-oxo-C28:1-[acp] + NADPH ⇌ a cis-delta9-3-hydroxyC28:1-[acp] + NADP(+) in the intracellular. MNXR64035_i (EC 1.1.1.100), encoded by MetaCyc_GJCM_6919_MONOMER or MetaCyc_GJCM_684_MONOMER or MetaCyc_GJCM_1008_MONOMER or MetaCyc_GJCM_1388_MONOMER or MetaCyc_GJCM_3613_MONOMER or MetaCyc_GJCM_5131_MONOMER or MetaCyc_GJCM_5238_MONOMER.
- 3 H(+) + acetyl-CoA(4-) + NADPH + 3 malonyl-CoA ⇌ 4 CoA + 3 CO(2) + H2O + 6-methylsalicylate + NADP(+) in the intracellular. MNXR61502_i (EC 2.3.1.165), encoded by MetaCyc_GJCM_136_MONOMER.
- a cis,cis-delta7,25-C44:2-[acp] + a malonyl-[acp] ⇌ a cis,cis-delta9,27-3-oxo-C46:2-[acp] + CO(2) + holo-[acyl-carrier protein] in the intracellular. MNXR64069_i (EC 2.3.1.179), encoded by MetaCyc_GJCM_137_MONOMER or MetaCyc_GJCM_1493_MONOMER.
- a cis,cis-delta11,29-3-oxo-C48:2-[acp] + CO(2) + holo-[acyl-carrier protein] ⇌ a cis,cis-delta9,27-C46:2-[acp] + a malonyl-[acp] in the intracellular. MNXR64082_i (EC 2.3.1.179), encoded by MetaCyc_GJCM_137_MONOMER or MetaCyc_GJCM_1493_MONOMER.
- a malonyl-[acp] + a cis,cis-delta19-37-C56:2-[acp] ⇌ a cis,cis-delta21,39-3-oxo-C58:2-[acp] + CO(2) + holo-[acyl-carrier protein] in the intracellular. MNXR64071_i (EC 2.3.1.179), encoded by MetaCyc_GJCM_137_MONOMER or MetaCyc_GJCM_1493_MONOMER.
- H(+) + a cis,cis-delta21,39-3-oxo-C58:2-[acp] + NADPH ⇌ a cis,cis-delta21,39-3-hydroxyC58:2-[acp] + NADP(+) in the intracellular. MNXR64074_i (EC 1.1.1.100), encoded by MetaCyc_GJCM_6919_MONOMER or MetaCyc_GJCM_684_MONOMER or MetaCyc_GJCM_1008_MONOMER or MetaCyc_GJCM_1388_MONOMER or MetaCyc_GJCM_3613_MONOMER or MetaCyc_GJCM_5131_MONOMER or MetaCyc_GJCM_5238_MONOMER.
- H(+) + a cis-delta11-3-oxo-C30:1-[acp] + NADPH ⇌ a cis-delta11-3-hydroxyC30:1-[acp] + NADP(+) in the intracellular. MNXR64021_i (EC 1.1.1.100), encoded by MetaCyc_GJCM_6919_MONOMER or MetaCyc_GJCM_684_MONOMER or MetaCyc_GJCM_1008_MONOMER or MetaCyc_GJCM_1388_MONOMER or MetaCyc_GJCM_3613_MONOMER or MetaCyc_GJCM_5131_MONOMER or MetaCyc_GJCM_5238_MONOMER.
- H(+) + a cis-delta21-3-oxo-C40:1-[acp] + NADPH ⇌ a cis-delta21-3-hydroxyC40:1-[acp] + NADP(+) in the intracellular. MNXR64043_i (EC 1.1.1.100), encoded by MetaCyc_GJCM_6919_MONOMER or MetaCyc_GJCM_684_MONOMER or MetaCyc_GJCM_1008_MONOMER or MetaCyc_GJCM_1388_MONOMER or MetaCyc_GJCM_3613_MONOMER or MetaCyc_GJCM_5131_MONOMER or MetaCyc_GJCM_5238_MONOMER.
- H(+) + a cis-delta19-3-oxo-C38:1-[acp] + NADPH ⇌ a cis-delta19-3-hydroxyC38:1-[acp] + NADP(+) in the intracellular. MNXR64012_i (EC 1.1.1.100), encoded by MetaCyc_GJCM_6919_MONOMER or MetaCyc_GJCM_684_MONOMER or MetaCyc_GJCM_1008_MONOMER or MetaCyc_GJCM_1388_MONOMER or MetaCyc_GJCM_3613_MONOMER or MetaCyc_GJCM_5131_MONOMER or MetaCyc_GJCM_5238_MONOMER.
- H(+) + a 3-oxo-cis-vaccenoyl-[acp] + NADPH ⇌ a (R)-3-hydroxy-cis-vaccenoyl-[acp] + NADP(+) in the intracellular. MNXR23892_i (EC 1.1.1.100), encoded by MetaCyc_GJCM_6919_MONOMER or MetaCyc_GJCM_684_MONOMER or MetaCyc_GJCM_1008_MONOMER or MetaCyc_GJCM_1388_MONOMER or MetaCyc_GJCM_3613_MONOMER or MetaCyc_GJCM_5131_MONOMER or MetaCyc_GJCM_5238_MONOMER.
- a (R)-3-hydroxy-cis-vaccenoyl-[acp] ⇌ a cis-vaccen-2-enoyl-[acp] + H2O in the intracellular. MNXR23893_i (EC 4.2.1.59), no gene assigned.
- H(+) + a 3-oxo-cis-Δ7-tetradecenoyl-[acp] + NADPH ⇌ a 3R-hydroxy cis Δ7-tetradecenoyl-[acp] + NADP(+) in the intracellular. MNXR20965_i (EC 1.1.1.100), encoded by MetaCyc_GJCM_6919_MONOMER or MetaCyc_GJCM_684_MONOMER or MetaCyc_GJCM_1008_MONOMER or MetaCyc_GJCM_1388_MONOMER or MetaCyc_GJCM_3613_MONOMER or MetaCyc_GJCM_5131_MONOMER or MetaCyc_GJCM_5238_MONOMER.
- a 3R-hydroxy cis Δ7-tetradecenoyl-[acp] ⇌ a trans-Δ3-cis-Δ7-tetradecenoyl-[acp] + H2O in the intracellular. MNXR20966_i (EC 4.2.1.59), no gene assigned.
- H(+) + a cis,cis-delta11,29-3-oxo-C48:2-[acp] + NADPH ⇌ a cis,cis-delta11,29-3-hydroxy C48:2-[acp] + NADP(+) in the intracellular. MNXR64085_i (EC 1.1.1.100), encoded by MetaCyc_GJCM_6919_MONOMER or MetaCyc_GJCM_684_MONOMER or MetaCyc_GJCM_1008_MONOMER or MetaCyc_GJCM_1388_MONOMER or MetaCyc_GJCM_3613_MONOMER or MetaCyc_GJCM_5131_MONOMER or MetaCyc_GJCM_5238_MONOMER.
- H(+) + a cis,cis-delta7,19-3-oxo-C38:2-[acp] + NADPH ⇌ a cis,cis-delta7,19-3-hydroxyC38:2-[acp] + NADP(+) in the intracellular. MNXR64040_i (EC 1.1.1.100), encoded by MetaCyc_GJCM_6919_MONOMER or MetaCyc_GJCM_684_MONOMER or MetaCyc_GJCM_1008_MONOMER or MetaCyc_GJCM_1388_MONOMER or MetaCyc_GJCM_3613_MONOMER or MetaCyc_GJCM_5131_MONOMER or MetaCyc_GJCM_5238_MONOMER.
- H(+) + a 3-oxo-pimelyl-[acp] methyl ester + NADPH ⇌ a 3R-hydroxypimelyl-[acp] methyl ester + NADP(+) in the intracellular. MNXR21510_i (EC 1.1.1.100), encoded by MetaCyc_GJCM_6919_MONOMER or MetaCyc_GJCM_684_MONOMER or MetaCyc_GJCM_1008_MONOMER or MetaCyc_GJCM_1388_MONOMER or MetaCyc_GJCM_3613_MONOMER or MetaCyc_GJCM_5131_MONOMER or MetaCyc_GJCM_5238_MONOMER.
- a 3R-hydroxypimelyl-[acp] methyl ester ⇌ an enoylpimelyl-[acp] methyl ester + H2O in the intracellular. MNXR21511_i (EC 4.2.1.59), no gene assigned.
- H(+) + NADPH + a 3-oxoacyl-[acp] ⇌ NADP(+) + a (3R)-3-hydroxyacyl-[acyl-carrier protein] in the intracellular. MNXR19616_i (EC 1.1.1.100), encoded by MetaCyc_GJCM_6919_MONOMER or MetaCyc_GJCM_458_MONOMER or MetaCyc_GJCM_684_MONOMER or MetaCyc_GJCM_1008_MONOMER or MetaCyc_GJCM_1388_MONOMER or MetaCyc_GJCM_3613_MONOMER or MetaCyc_GJCM_5131_MONOMER or MetaCyc_GJCM_5238_MONOMER.
- H2O + a trans-2-enoyl-[acyl-carrier protein] ⇌ a (3R)-3-hydroxyacyl-[acyl-carrier protein] in the intracellular. MNXR19611_i (EC 4.2.1.59), encoded by MetaCyc_GJCM_6293_MONOMER.
- H(+) + a cis-delta5-3-oxo-C24:1-[acp] + NADPH ⇌ a cis-delta5-3-hydroxyC24:1-[acp] + NADP(+) in the intracellular. MNXR64080_i (EC 1.1.1.100), no gene assigned.
- H(+) + a cis,cis-delta7,25-3-oxo-C44:2-[acp] + NADPH ⇌ a cis,cis-delta7,25-3-hydroxyC44:2-[acp] + NADP(+) in the intracellular. MNXR64056_i (EC 1.1.1.100), encoded by MetaCyc_GJCM_6919_MONOMER or MetaCyc_GJCM_684_MONOMER or MetaCyc_GJCM_1008_MONOMER or MetaCyc_GJCM_1388_MONOMER or MetaCyc_GJCM_3613_MONOMER or MetaCyc_GJCM_5131_MONOMER or MetaCyc_GJCM_5238_MONOMER.
- H(+) + NADPH + a 3-oxo-docosapentaenoyl [acp] ⇌ NADP(+) + 3R-hydroxy-docosapentaenoyl [acp] in the intracellular. MNXR62742_i (EC 1.1.1.100), no gene assigned.
- H(+) + a 3-oxo-cis-Δ9-hexadecenoyl-[acp] + NADPH ⇌ a 3R-hydroxy cis Δ9-hexadecenoyl-[acp] + NADP(+) in the intracellular. MNXR20969_i (EC 1.1.1.100), no gene assigned.
- a 3R-hydroxy cis Δ9-hexadecenoyl-[acp] ⇌ a trans-Δ3-cis-Δ9-hexadecenoyl-[acp] + H2O in the intracellular. MNXR20970_i (EC 4.2.1.59), no gene assigned.
- H(+) + a cis-delta17-3-oxo-C36:1-[acp] + NADPH ⇌ a cis-delta17-3-hydroxyC36:1-[acp] + NADP(+) in the intracellular. MNXR64086_i (EC 1.1.1.100), no gene assigned.
- a cis,cis-delta5,17-C36:2-[acp] + a malonyl-[acp] ⇌ a cis,cis-delta7,19-3-oxo-C38:2-[acp] + CO(2) + holo-[acyl-carrier protein] in the intracellular. MNXR64088_i (EC 2.3.1.179), encoded by MetaCyc_GJCM_137_MONOMER or MetaCyc_GJCM_1493_MONOMER.
- a cis,cis-delta5,23-C42:2-[acp] + a malonyl-[acp] ⇌ a cis,cis-delta7,25-3-oxo-C44:2-[acp] + CO(2) + holo-[acyl-carrier protein] in the intracellular. MNXR64048_i (EC 2.3.1.179), encoded by MetaCyc_GJCM_137_MONOMER or MetaCyc_GJCM_1493_MONOMER.
- a cis,cis-delta15,27-C46:2-[acp] + a malonyl-[acp] ⇌ a cis,cis-delta17,29-3-oxo-C48:2-[acp] + CO(2) + holo-[acyl-carrier protein] in the intracellular. MNXR64076_i (EC 2.3.1.179), encoded by MetaCyc_GJCM_137_MONOMER or MetaCyc_GJCM_1493_MONOMER.
- a cis,cis-delta11,29-C48:2-[acp] + a malonyl-[acp] ⇌ a cis,cis-delta13,31-3-oxo-C50:2-[acp] + CO(2) + holo-[acyl-carrier protein] in the intracellular. MNXR64010_i (EC 2.3.1.179), encoded by MetaCyc_GJCM_137_MONOMER or MetaCyc_GJCM_1493_MONOMER.
- intracellular S0 + holo-[acyl-carrier protein] ⇌ a perthiol + intracellular S0 in the intracellular. MNXR37479_i, no gene assigned.
- a DsrEFH complex + a perthiol ⇌ [DsrEFH complex] persulfide + holo-[acyl-carrier protein] in the intracellular. MNXR37480_i, no gene assigned.
- a DsrEFH complex + [DsrC] persulfide ⇌ [DsrEFH complex] persulfide + a DsrC sulfur carrier protein in the intracellular. MNXR21810_i, no gene assigned.
- 3 H2O + [DsrC] persulfide ⇌ HSO(3)(-) + a DsrC sulfur carrier protein in the intracellular. MNXR21790_i (EC 1.8.99.1), encoded by MetaCyc_GJCM_4768_MONOMER.
- a DsrC protein with an intramolecular disulfide bond ⇌ a DsrC sulfur carrier protein in the intracellular. MNXR21792_i, no gene assigned.
- H(+) + HSO(3)(-) ⇌ HSO(3)(-) in the intracellular. MNXR23192_i, no gene assigned.
- 3 H2O + [DsrC] persulfide ⇌ HSO(3)(-) + a DsrC protein with an intramolecular disulfide bond in the intracellular. MNXR21811_i (EC 1.8.99.1), encoded by MetaCyc_GJCM_4768_MONOMER.
- a DsrC protein with an intramolecular disulfide bond + hydrogen sulfide ⇌ [DsrC] persulfide in the intracellular. MNXR37478_i, no gene assigned.
- a cis-docos-3-enoyl-[acp] + a malonyl-[acp] ⇌ a cis-delta5-3-oxo-C24:1-[acp] + CO(2) + holo-[acyl-carrier protein] in the intracellular. MNXR64038_i (EC 2.3.1.41), no gene assigned.
- a cis-delta13-C32:1-[acp] + a malonyl-[acp] ⇌ a cis-delta15-3-oxo-C34:1-[acp] + CO(2) + holo-[acyl-carrier protein] in the intracellular. MNXR64047_i (EC 2.3.1.41), no gene assigned.
- a cis-delta11-C30:1-[acp] + a malonyl-[acp] ⇌ a cis-delta13-3-oxo-C32:1-[acp] + CO(2) + holo-[acyl-carrier protein] in the intracellular. MNXR64034_i (EC 2.3.1.41), no gene assigned.
- a cis-delta5-C24:1-[acp] + a malonyl-[acp] ⇌ a cis-delta7-3-oxo-C26:1-[acp] + CO(2) + holo-[acyl-carrier protein] in the intracellular. MNXR64045_i (EC 2.3.1.41), no gene assigned.
- a cis-delta11-3-oxo-C30:1-[acp] + CO(2) + holo-[acyl-carrier protein] ⇌ a cis-delta9-C28:1-[acp] + a malonyl-[acp] in the intracellular. MNXR64020_i (EC 2.3.1.41), no gene assigned.
- a cis-delta17-C36:1-[acp] + a malonyl-[acp] ⇌ a cis-delta19-3-oxo-C38:1-[acp] + CO(2) + holo-[acyl-carrier protein] in the intracellular. MNXR64009_i (EC 2.3.1.41), no gene assigned.
- a cis-delta15-C34:1-[acp] + a malonyl-[acp] ⇌ a cis-delta17-3-oxo-C36:1-[acp] + CO(2) + holo-[acyl-carrier protein] in the intracellular. MNXR64084_i (EC 2.3.1.41), no gene assigned.
- a cis-delta7-C26:1-[acp] + a malonyl-[acp] ⇌ a cis-delta9-3-oxo-C28:1-[acp] + CO(2) + holo-[acyl-carrier protein] in the intracellular. MNXR64033_i (EC 2.3.1.41), no gene assigned.
- a cis-delta19-C38:1-[acp] + a malonyl-[acp] ⇌ a cis-delta21-3-oxo-C40:1-[acp] + CO(2) + holo-[acyl-carrier protein] in the intracellular. MNXR64018_i (EC 2.3.1.41), no gene assigned.
- CO(2) + a 3-oxo-dodecanoyl-[acp] + holo-[acyl-carrier protein] ⇌ a decanoyl-[acp] + a malonyl-[acp] in the intracellular. MNXR37883_i (EC 2.3.1.41), no gene assigned.
- CO(2) + a 3-oxo-decanoyl-[acp] + holo-[acyl-carrier protein] ⇌ an octanoyl-[acp] + a malonyl-[acp] in the intracellular. MNXR37882_i (EC 2.3.1.41), no gene assigned.
- CO(2) + a 3-oxo-octanoyl-[acp] + holo-[acyl-carrier protein] ⇌ a malonyl-[acp] + a hexanoyl-[acp] in the intracellular. MNXR37881_i (EC 2.3.1.41), no gene assigned.
- CO(2) + a 3-oxo-myristoyl-[acp] + holo-[acyl-carrier protein] ⇌ a dodecanoyl-[acp] + a malonyl-[acp] in the intracellular. MNXR37884_i (EC 2.3.1.41), no gene assigned.
- H(+) + 2-oxoglutarate ⇌ CO(2) + 4-oxobutanoate in the intracellular. 2-Oxoglutarate carboxy-lyase (EC 4.1.1.71), encoded by MetaCyc_GJCM_4159_MONOMER.
- H(+) + CO(2) + deamino α-keto demethylphosphinothricin ⇌ phosphinomethylisomalate in the intracellular. MNXR21054_i, no gene assigned.
- phosphinomethylmalate ⇌ phosphinomethylisomalate in the intracellular. MNXR21053_i, encoded by MetaCyc_GJCM_4709_MONOMER.
- 2 H(+) + 2-Methyl-4-amino-5-hydroxymethylpyrimidine diphosphate + 2-(2-carboxy-4-methylthiazol-5-yl)ethyl phosphate ⇌ diphosphate(3-) + CO(2) + thiamine(1+) monophosphate(2-) in the intracellular. MNXR62640_i (EC 2.5.1.3), encoded by MetaCyc_GJCM_1220_MONOMER.
- H(+) + H2O + dioxygen + L-phenylalanine ⇌ CO(2) + NH4(+) + hydrogen peroxide + phenylacetaldehyde in the intracellular. MNXR23555_i, no gene assigned.
- CoA + 2-oxoglutarate + NAD(+) ⇌ NADH(2-) + CO(2) + succinyl-CoA in the intracellular. MNXR61625_i, no gene assigned.
- CoA + 3-oxoadipyl-CoA(5-) ⇌ acetyl-CoA(4-) + succinyl-CoA in the intracellular. MNXR63213_i (EC 2.3.1.174), encoded by MetaCyc_GJCM_672_MONOMER or MetaCyc_GJCM_4722_MONOMER or MetaCyc_GJCM_5671_MONOMER.
- acetoacetate + succinyl-CoA ⇌ succinate(2-) + acetoacetyl-CoA in the intracellular. MNXR64155_i (EC 2.8.3.5), no gene assigned.
- diphosphate(3-) + AMP + acetoacetyl-CoA ⇌ CoA + acetoacetate + ATP in the intracellular. MNXR61848_i (EC 6.2.1.16), encoded by MetaCyc_GJCM_730_MONOMER.
- a biotinylated [BCCP dimer] + malonyl-CoA ⇌ a carboxylated-biotinylated [BCCP dimer] + acetyl-CoA(4-) in the intracellular. MNXR63875_i (EC 6.4.1.2), no gene assigned.
- CoA + 4-hydroxybenzoyl-acetyl-CoA ⇌ acetyl-CoA(4-) + 4-hydroxybenzoyl-CoA(4-) in the intracellular. MNXR21332_i (EC 2.3.1.16), encoded by MetaCyc_GJCM_672_MONOMER or MetaCyc_GJCM_3495_MONOMER or MetaCyc_GJCM_4722_MONOMER or MetaCyc_GJCM_5671_MONOMER.
- CoA + 3-oxodecanoyl-CoA ⇌ acetyl-CoA(4-) + octanoyl-CoA(4-) in the intracellular. MNXR63113_i (EC 2.3.1.16), encoded by MetaCyc_GJCM_672_MONOMER or MetaCyc_GJCM_3495_MONOMER or MetaCyc_GJCM_4722_MONOMER or MetaCyc_GJCM_5671_MONOMER.
- CoA + 3-oxo-fatty acyl-CoA(4-) ⇌ acetyl-CoA(4-) + a 2,3,4-saturated fatty acyl CoA in the intracellular. MNXR61995_i (EC 2.3.1.16), encoded by MetaCyc_GJCM_672_MONOMER or MetaCyc_GJCM_3495_MONOMER or MetaCyc_GJCM_4722_MONOMER or MetaCyc_GJCM_5142_MONOMER or MetaCyc_GJCM_5671_MONOMER.
- CoA + 3,22-dioxochol-4-en-24-oyl-CoA ⇌ acetyl-CoA(4-) + 3-oxo-23,24-bisnorchol-4-en-22-oyl-CoA in the intracellular. MNXR22325_i (EC 2.3.1.16), encoded by MetaCyc_GJCM_672_MONOMER or MetaCyc_GJCM_3495_MONOMER or MetaCyc_GJCM_4722_MONOMER or MetaCyc_GJCM_5671_MONOMER.
- CoA + 3-oxohexanoyl-CoA ⇌ acetyl-CoA(4-) + butanoyl-CoA in the intracellular. MNXR62627_i (EC 2.3.1.16), encoded by MetaCyc_GJCM_3495_MONOMER.
- isobutyryl-CoA ⇌ butanoyl-CoA in the intracellular. 2-Methylpropanoyl-CoA CoA-carbonylmutase (EC 5.4.99.13), encoded by MetaCyc_GJCM_4265_MONOMER.
- 2-Hydroxymuconate semialdehyde + CO(2) ⇌ H(+) + H(+) + 2-hydroxy-5-carboxymuconate-6-semialdehyde in the intracellular. MNXR62231_i, no gene assigned.
- H(+) + 2-hydroxy-5-carboxymuconate-6-semialdehyde ⇌ 3,4-dihydroxybenzoate + dioxygen in the intracellular. MNXR21085_i, no gene assigned.
- H(+) + 2-iminoacetate + hydrogen peroxide ⇌ glycine + dioxygen in the intracellular. MNXR22261_i (EC 1.4.3.19), encoded by MetaCyc_GJCM_1224_MONOMER.
- glycine + benzaldehyde ⇌ L-threo-3-phenylserine zwitterion in the intracellular. L-threo-3-Phenylserine benzaldehyde-lyase (glycine-forming) (EC 4.1.2.26), encoded by MetaCyc_GJCM_821_MONOMER.
- 2 H(+) + L-2-amino-3-oxobutanoate ⇌ ammonioacetone + CO(2) in the intracellular. R03758 (EC 1.1.1.103), no gene assigned.
- H(+) + H(+) + 3-ureido-isobutyrate + H2O ⇌ CO(2) + NH4(+) + (R)-3-aminoisobutyric acid zwitterion in the intracellular. MNXR55115_i (EC 3.5.1.6), encoded by MetaCyc_GJCM_4880_MONOMER.
- H(+) + NH4(+) ⇌ NH4(+) in the intracellular. MNXR24226_i, no gene assigned.
- 3 H(+) + NH4(+) + 2 reduced ferredoxin + 2-oxoglutarate ⇌ 2 oxidized ferredoxin + H2O + L-glutamate in the intracellular. L-glutamate:ferredoxin oxidoreductase (deaminating) (EC 1.4.7.1), encoded by MetaCyc_GJCM_1145_MONOMER or MetaCyc_GJCM_1146_MONOMER.
- H(+) + NADH(2-) + 3,24-dioxocholest-4-en-26-oyl-CoA ⇌ NAD(+) + 24-hydroxy-3-oxocholest-4-en-26-oyl-CoA in the intracellular. MNXR22320_i (EC 1.1.1.35), encoded by MetaCyc_GJCM_6181_MONOMER or MetaCyc_GJCM_6624_MONOMER or MetaCyc_GJCM_7199_MONOMER or MetaCyc_GJCM_3084_MONOMER or MetaCyc_GJCM_4238_MONOMER or MetaCyc_GJCM_4899_MONOMER or MetaCyc_GJCM_5254_MONOMER.
- H(+) + NADH(2-) + 2-methylacetoacetyl-CoA(4-) ⇌ 2-methyl-3-hydroxybutyryl-CoA + NAD(+) in the intracellular. MNXR61443_i (EC 1.1.1.178), no gene assigned.
- H2O + 2-methylbut-2-enoyl-CoA ⇌ 2-methyl-3-hydroxybutyryl-CoA in the intracellular. MNXR64201_i (EC 4.2.1.17), encoded by MetaCyc_GJCM_6350_MONOMER or MetaCyc_GJCM_755_MONOMER or MetaCyc_GJCM_911_MONOMER or MetaCyc_GJCM_1029_MONOMER or MetaCyc_GJCM_2367_MONOMER or MetaCyc_GJCM_2380_MONOMER or MetaCyc_GJCM_4034_MONOMER or MetaCyc_GJCM_4301_MONOMER or MetaCyc_GJCM_4957_MONOMER or MetaCyc_GJCM_4968_MONOMER or MetaCyc_GJCM_5499_MONOMER or MetaCyc_GJCM_5668_MONOMER or MetaCyc_GJCM_5675_MONOMER.
- H(+) + NADH(2-) + 3,22-dioxochol-4-en-24-oyl-CoA ⇌ NAD(+) + 22-hydroxy-3-oxochol-4-en-24-oyl-CoA in the intracellular. MNXR22324_i (EC 1.1.1.35), encoded by MetaCyc_GJCM_6181_MONOMER or MetaCyc_GJCM_6624_MONOMER or MetaCyc_GJCM_7199_MONOMER or MetaCyc_GJCM_3084_MONOMER or MetaCyc_GJCM_4238_MONOMER or MetaCyc_GJCM_4899_MONOMER or MetaCyc_GJCM_5254_MONOMER.
- H(+) + NADH(2-) + 3-[(3aS,4S,5R,7aS)-5-hydroxy-7a-methyl-1-oxo-octahydro-1H-inden-4-yl]-3-oxopropanoyl-CoA ⇌ NAD(+) + 3-[(3aS,4S,5R,7aS)-5-hydroxy-7a-methyl-1-oxo-octahydro-1H-inden-4-yl]-3-hydroxypropanoyl-CoA in the intracellular. MNXR22345_i (EC 1.1.1.35), encoded by MetaCyc_GJCM_6181_MONOMER or MetaCyc_GJCM_6624_MONOMER or MetaCyc_GJCM_7199_MONOMER or MetaCyc_GJCM_3084_MONOMER or MetaCyc_GJCM_4238_MONOMER or MetaCyc_GJCM_4899_MONOMER or MetaCyc_GJCM_5254_MONOMER.
- H2O + (2E)-3-[(3aS,4S,5R,7aS)-5-hydroxy-7a-methyl-1-oxo-octahydro-1H-inden-4-yl]prop-2-enoyl-CoA ⇌ 3-[(3aS,4S,5R,7aS)-5-hydroxy-7a-methyl-1-oxo-octahydro-1H-inden-4-yl]-3-hydroxypropanoyl-CoA in the intracellular. MNXR22344_i (EC 4.2.1.-), no gene assigned.
- H(+) + NADH(2-) + 4-hydroxybenzoyl-acetyl-CoA ⇌ 3-(4-hydroxyphenyl)-3-hydroxy-propionyl-CoA + NAD(+) in the intracellular. MNXR21331_i (EC 1.1.1.35), encoded by MetaCyc_GJCM_6181_MONOMER or MetaCyc_GJCM_6624_MONOMER or MetaCyc_GJCM_7199_MONOMER or MetaCyc_GJCM_3084_MONOMER or MetaCyc_GJCM_4238_MONOMER or MetaCyc_GJCM_4899_MONOMER or MetaCyc_GJCM_5254_MONOMER.
- H2O + 4-coumaroyl-CoA ⇌ 3-(4-hydroxyphenyl)-3-hydroxy-propionyl-CoA in the intracellular. MNXR21330_i (EC 4.2.1.17), encoded by MetaCyc_GJCM_6350_MONOMER or MetaCyc_GJCM_755_MONOMER or MetaCyc_GJCM_911_MONOMER or MetaCyc_GJCM_1029_MONOMER or MetaCyc_GJCM_2367_MONOMER or MetaCyc_GJCM_2380_MONOMER or MetaCyc_GJCM_4034_MONOMER or MetaCyc_GJCM_4301_MONOMER or MetaCyc_GJCM_4957_MONOMER or MetaCyc_GJCM_4968_MONOMER or MetaCyc_GJCM_5499_MONOMER or MetaCyc_GJCM_5668_MONOMER or MetaCyc_GJCM_5675_MONOMER.
- H(+) + NADH(2-) + 3-oxohexanoyl-CoA ⇌ (S)-3-hydroxyhexanoyl-CoA + NAD(+) in the intracellular. MNXR62629_i (EC 1.1.1.35), encoded by MetaCyc_GJCM_6624_MONOMER or MetaCyc_GJCM_4899_MONOMER.
- H(+) + NADH(2-) + 3-oxodecanoyl-CoA ⇌ (S)-3-hydroxydecanoyl-CoA + NAD(+) in the intracellular. MNXR62610_i (EC 1.1.1.35), encoded by MetaCyc_GJCM_6624_MONOMER or MetaCyc_GJCM_4899_MONOMER.
- 3 H(+) + 2 NADH(2-) + L-histidine zwitterion ⇌ L-histidinol(1+) + H2O + 2 NAD(+) in the intracellular. L-Histidinol:NAD+ oxidoreductase (EC 1.1.1.23), encoded by MetaCyc_GJCM_1168_MONOMER.
- 2 H2O + L-1-piperideine-6-carboxylate + NAD(+) ⇌ H(+) + NADH(2-) + L-2-aminoadipate in the intracellular. MNXR23091_i (EC 1.2.1.-), encoded by MetaCyc_GJCM_5736_MONOMER.
- H(+) + diphosphate(3-) + GTP ⇌ H(+) + guanosine 3'-diphosphate 5'-triphosphate + H2O in the intracellular. MNXR63945_i (EC 3.1.7.2), encoded by MetaCyc_GJCM_4604_MONOMER.
- a biotinylated [BCCP monomer] + diphosphate(3-) + AMP ⇌ a [biotin-carboxyl-carrier protein monomer] + ATP + biotin in the intracellular. MNXR20176_i (EC 6.3.4.15), no gene assigned.
- ATP + a glutamine synthase ⇌ diphosphate(3-) + adenylyl-glutamine synthase in the intracellular. MNXR20434_i (EC 2.7.7.42), encoded by MetaCyc_GJCM_1337_MONOMER or MetaCyc_GJCM_4069_MONOMER.
- 2-Amino-4-hydroxy-6-hydroxymethyl-7,8-dihydropteridine diphosphate + 4-(β-D-ribofuranosyl)aminobenzene-5'-phosphate ⇌ 2 H(+) + diphosphate(3-) + 7,8-H2pterin-6-yl-methyl-4-(β-D-ribofuranosyl)aminobenzene 5'-phosphate in the intracellular. MNXR55232_i, encoded by MetaCyc_GJCM_2660_MONOMER or MetaCyc_GJCM_4031_MONOMER.
- H(+) + H2O + 8-oxo-dGTP ⇌ 2 H(+) + diphosphate(3-) + 8-oxo-dGMP in the intracellular. 8-oxo-dGTP diphosphohydrolase (EC 3.6.1.55), encoded by MetaCyc_GJCM_774_MONOMER or MetaCyc_GJCM_3971_MONOMER.
- H2O + 8-oxo-GTP ⇌ H(+) + diphosphate(3-) + 8-oxo-GMP in the intracellular. MNXR9934_i (EC 3.5.4.25, 3.6.1.-, 3.6.1.19, 3.6.1.55, 3.6.1.56), no gene assigned.
- diphosphate(3-) + RNA ⇌ RNA + ribonucleoside triphosphate in the intracellular. MNXR14612_i (EC 2.7.7.48, 2.7.7.6), encoded by MetaCyc_GJCM_3159_MONOMER or MetaCyc_GJCM_3598_MONOMER or MetaCyc_GJCM_3599_MONOMER or MetaCyc_GJCM_3651_MONOMER.
- RNA + ribonucleoside diphosphate ⇌ RNA + phosphate in the intracellular. MNXR17217_i (EC 2.7.7.56, 2.7.7.8), encoded by MetaCyc_GJCM_1949_MONOMER or MetaCyc_GJCM_4550_MONOMER.
- RNA + H2O ⇌ a 3' phosphooligonucleotide + nucleoside 3'-phosphate in the intracellular. MNXR61660_i (EC 3.1.27.1, 3.1.27.5), encoded by MetaCyc_GJCM_1593_MONOMER.
- H(+) + ATP + ribonucleoside diphosphate ⇌ ribonucleoside triphosphate + ADP in the intracellular. ATP:nucleoside-diphosphate phosphotransferase (EC 2.7.4.6), encoded by MetaCyc_GJCM_1739_MONOMER.
- H2O + bromochloromethane ⇌ 2 H(+) + Cl(-) + formaldehyde + bromide in the intracellular. Bromochloromethane halidohydrolase (EC 3.8.1.1), encoded by MetaCyc_GJCM_5649_MONOMER.
- (6R)-5,10-methylenetetrahydrofolate + H2O ⇌ formaldehyde + (6S)-5,6,7,8-tetrahydrofolate in the intracellular. R09093, no gene assigned.
- (6S)-5,6,7,8-tetrahydrofolate + N-formylmethionyl-tRNA(fMet) ⇌ 10-formyltetrahydrofolate(2-) + L-methionyl-tRNA(fMet) in the intracellular. MNXR62026_i (EC 2.1.2.9), encoded by MetaCyc_GJCM_5400_MONOMER.
- H(+) + a peptidoglycan dimer (meso-diaminopimelate containing) + Undecaprenyl diphosphate ⇌ 2 N-acetylmuramoyl-L-alanyl-D-glutamyl-meso-2,6-diaminopimelyl-D-alanyl-D-alanine-diphosphoundecaprenyl-N-acetylglucosamine in the intracellular. MNXR63920_i (EC 2.4.1.129), encoded by MetaCyc_GJCM_1201_MONOMER.
- pyruvate + hydroxylamine ⇌ H2O + pyruvate oxime in the intracellular. MNXR22557_i, no gene assigned.
- pyruvate + glycerone phosphate ⇌ glycerone + phosphoenolpyruvate in the intracellular. Phosphoenolpyruvate:glycerone phosphotransferase (EC 2.7.1.121), encoded by MetaCyc_GJCM_6816_MONOMER or MetaCyc_GJCM_4441_MONOMER.
- pyruvate + 3'-phospho-L-histidine ⇌ a [protein]-L-histidine + phosphoenolpyruvate in the intracellular. MNXR61613_i (EC 2.7.3.9), encoded by MetaCyc_GJCM_726_MONOMER.
- H(+) + a protein N-phospho-L-histidine + ADP ⇌ ATP + a [protein]-L-histidine in the intracellular. MNXR19579_i (EC 2.7.13.3), encoded by MetaCyc_GJCM_301_MONOMER or MetaCyc_GJCM_2937_MONOMER or MetaCyc_GJCM_4943_MONOMER.
- Ubiquinone-8 + sn-glycerol 3-phosphate(2-) ⇌ ubiquinol-8 + glycerone phosphate in the intracellular. MNXR55516_i (EC 1.1.5.3, 1.1.99.5), encoded by MetaCyc_GJCM_3699_MONOMER or MetaCyc_GJCM_5192_MONOMER.
- sn-glycerol 1-phosphate(2-) + a diacylglycerol prolipoprotein ⇌ a prolipoprotein + sn-glycerol 3-phosphate(2-) in the intracellular. MNXR63856_i, encoded by MetaCyc_GJCM_1148_MONOMER.
- a prolipoprotein + H2O ⇌ a cleaved lipoprotein signal peptide + lipoprotein in the intracellular. MNXR61799_i (EC 3.4.23.36), encoded by MetaCyc_GJCM_4143_MONOMER.
- thioredoxin ⇌ thioredoxin disulfide + 2 e(-) in the intracellular. MNXR64198_i, no gene assigned.
- thioredoxin + ribonucleoside diphosphate ⇌ thioredoxin disulfide + H2O + 2'-deoxyribonucleoside diphosphate in the intracellular. 2'-Deoxyribonucleoside diphosphate:oxidized-thioredoxin 2'-oxidoreductase (EC 1.17.4.1), encoded by MetaCyc_GJCM_4121_MONOMER or MetaCyc_GJCM_4122_MONOMER.
- H2O + formyl-L-methionyl peptide ⇌ H(+) + formate + methionyl peptide in the intracellular. Formyl-L-methionyl peptide amidohydrolase (EC 3.5.1.88), encoded by MetaCyc_GJCM_326_MONOMER or MetaCyc_GJCM_4119_MONOMER or MetaCyc_GJCM_5399_MONOMER.
- H(+) + formate + mycothiol ⇌ S-formylmycothiol + H2O in the intracellular. MNXR3633_i, no gene assigned.
- ATP + protein polypeptide chain ⇌ a phosphoprotein + ADP in the intracellular. ATP:protein phosphotransferase (EC 2.7.1.13, 2.7.11.1, 2.7.11.10, 2.7.11.11, 2.7.11.12, 2.7.11.13, 2.7.11.17, 2.7.11.21, 2.7.11.22, 2.7.11.24, 2.7.11.25, 2.7.11.30, 2.7.11.8, 2.7.11.9, 2.7.12.1, 2.7.12.2), encoded by MetaCyc_GJCM_94_MONOMER or MetaCyc_GJCM_6422_MONOMER or MetaCyc_GJCM_760_MONOMER or MetaCyc_GJCM_921_MONOMER or MetaCyc_GJCM_1783_MONOMER or MetaCyc_GJCM_2008_MONOMER or MetaCyc_GJCM_2009_MONOMER or MetaCyc_GJCM_2369_MONOMER or MetaCyc_GJCM_3072_MONOMER or MetaCyc_GJCM_3073_MONOMER or MetaCyc_GJCM_3110_MONOMER or MetaCyc_GJCM_3356_MONOMER or MetaCyc_GJCM_3700_MONOMER or MetaCyc_GJCM_3701_MONOMER or MetaCyc_GJCM_5321_MONOMER or MetaCyc_GJCM_5774_MONOMER.